One subsystem of Ylipolytica (BioSystemsUM/merlinv4_paper), a genome-scale metabolic model of Yarrowia lipolytica CLIB122: 3 reactions and 3 genes.

reaction | equation | compartment | EC | gene rule | PMID
D arabinose 1 dehydrogenase NAD | Nicotinamide adenine dinucleotide + D_Arabinose -> H + Nicotinamide adenine dinucleotide reduced + D Arabinono 1 4 lactone | cytoplasm | 1.1.1.116, 1.1.1.117 | YALI0F30811g | -
D arabinose 1 dehydrogenase NADP | Nicotinamide adenine dinucleotide phosphate + D_Arabinose -> H + Nicotinamide adenine dinucleotide phosphate reduced + D Arabinono 1 4 lactone | cytoplasm | 1.1.1.117 | YALI0A15906g | -
arabinose reductase | H + Nicotinamide adenine dinucleotide phosphate reduced + L_Arabinose -> Nicotinamide adenine dinucleotide phosphate + L_Arabinitol | cytoplasm | 1.1.1.2, 1.1.1.21 | YALI0D07634g | -

Genes: YALI0F30811g, YALI0A15906g, YALI0D07634g

Subsystem: Arabinose Metabolism